One subsystem of SRR9220050.asm1 (Gibbons-Lab/2021_microbiome_course_data), a genome-scale metabolic model of an organism or community that the file does not name: 5 reactions and 9 genes.
The model file names no subsystems; reactions are grouped by the subsystem or pathway that their identifiers have in BiGG, VMH, KEGG or MetaCyc, so a group may be only a fragment of its pathway.

reaction | equation | compartment | EC | gene rule | PMID
Aldehyde dehydrogenase  formaldehyde  NAD | Formaldehyde + H2O + NAD+ → Formate + 2 H+ + NADH | cytosol | 1.2.1.46 | k141_121_83 or k141_170_5 or k141_291_51 | -
CYTBD2 | 2 H+ [cytosol] + Menaquinol 8 [cytosol] + 0.5 O2 [cytosol] → H2O [cytosol] + 2 H+ [extracellular space] + Menaquinone 8 [cytosol] | several | - | k141_156_15 and k141_189_26 and k141_234_149 | -
Formyl coa hydrolase | Formyl-CoA(4-) + H2O → CoA + Formate + H+ | cytosol | 3.1.2.10 | k141_262_9 | -
CMCBTFL | Carboxymycobactin T (R=8 carbon, final carbon is carboxyl group) [cytosol] + Iron (Fe3+) [extracellular space] → Iron(III) chelated carboxymycobactin T (R=8 carbon, final carbon is carboxyl group) [cytosol] | several | - | k141_180_8 and k141_180_9 | -
CMCBTFU | Iron(III) chelated carboxymycobactin T (R=8 carbon, final carbon is carboxyl group) → Carboxymycobactin T (R=8 carbon, final carbon is carboxyl group) + Iron (Fe3+) + H+ | cytosol | - | k141_180_8 and k141_180_9 | -

Genes: k141_121_83, k141_170_5, k141_291_51, k141_180_8, k141_180_9, k141_156_15, k141_189_26, k141_234_149, k141_262_9

Subsystem: Redox Metabolism